148 (SBRG/bigg_models): Murein Recycling
Organism: an organism or community that the file does not name
38 reactions and 29 genes.

1. D-alanine-D-alanine dipeptidase (ALAALAD), EC 3.4.13.22
   H2O + D-Alanyl-D-alanine → 2 D-Alanine  (cytosol)
   Genes: EcSMS35_1685

2. Murein D,D-endopeptidase (murein3px4p) (periplasm) (MDDEP2pp)
   two disacharide linked murein units, tripeptide crosslinked tetrapeptide (A2pm->D-ala) (middle of chain) + H2O → two linked disacharide tetrapeptide and tripeptide murein units (uncrosslinked, middle of chain)  (periplasm)
   Genes: EcSMS35_3478 or EcSMS35_2485 or EcSMS35_0910

3. Murein lytic transglycosylase (murein4p3p) (periplasm) (MLTGY2pp)
   two linked disacharide tetrapeptide and tripeptide murein units (uncrosslinked, middle of chain) → N-Acetyl-D-glucosamine(anhydrous)N-Acetylmuramyl-tetrapeptide + N-Acetyl-D-glucosamine(anhydrous)N-Acetylmuramyl-tripeptide  (periplasm)
   Genes: EcSMS35_1955 or EcSMS35_2712 or EcSMS35_3106 or EcSMS35_4943 or EcSMS35_2954 or EcSMS35_2824

4. N-Acetyl-D-glucosamine(anhydrous)N-Acetylmuramyl-tripeptide amidase (periplasm) (AGM3PApp)
   H2O + N-Acetyl-D-glucosamine(anhydrous)N-Acetylmuramyl-tripeptide → N-Acetyl-D-glucosamine(anhydrous)N-Acetylmuramic acid + L-alanine-D-glutamate-meso-2,6-diaminoheptanedioate  (periplasm)
   Genes: EcSMS35_2590 or EcSMS35_2964 or EcSMS35_4640

5. Tripeptide (LalaDgluMdap) transport via ABC system (periplasm) (3PEPTabcpp)
   L-alanine-D-glutamate-meso-2,6-diaminoheptanedioate [periplasm] + H2O [cytosol] + ATP [cytosol] → Phosphate [cytosol] + H+ [cytosol] + ADP [cytosol] + L-alanine-D-glutamate-meso-2,6-diaminoheptanedioate [cytosol]
   Genes: EcSMS35_1792 and EcSMS35_1896 and EcSMS35_1895 and EcSMS35_1894 and EcSMS35_1893

6. L-alanyl-gamma-D-glutamyl-meso-diaminopimelate hydrolase (LADGMDH)
   L-alanine-D-glutamate-meso-2,6-diaminoheptanedioate + H2O → meso-2,6-Diaminoheptanedioate + L-alanine-D-glutamate  (cytosol)
   Genes: EcSMS35_1797

7. L-alanyl-gamma-glutamate epimerase (ALAGLUE), EC 5.1.1.20
   L-alanine-D-glutamate ⇌ L-alanine-L-glutamate  (cytosol)
   Genes: EcSMS35_1796

8. L-alanyl-gamma-L-glutamate peptidase (LALGP), EC 3.4.13.18
   H2O + L-alanine-L-glutamate → L-Glutamate + L-Alanine  (cytosol)
   Genes: EcSMS35_0291

9. UDP-N-acetylmuramate:L-alanyl-gamma-D-glutamyl-meso-diaminopimelate ligase (UM3PL)
   ATP + UDP-N-acetylmuramate + L-alanine-D-glutamate-meso-2,6-diaminoheptanedioate → Phosphate + UDP-N-acetylmuramoyl-L-alanyl-D-gamma-glutamyl-meso-2,6-diaminopimelate + H+ + ADP  (cytosol)
   Genes: EcSMS35_4711

10. GlcNAc-anhMurNAc transport in via proton symport (periplasm) (AGMt2pp)
   H+ [periplasm] + N-Acetyl-D-glucosamine(anhydrous)N-Acetylmuramic acid [periplasm] → N-Acetyl-D-glucosamine(anhydrous)N-Acetylmuramic acid [cytosol] + H+ [cytosol]
   Genes: EcSMS35_0474

11. N-Acetyl-D-glucosamine(anhydrous)N-Acetylmuramyl beta -1,4-N-acetylglucosaminidase (AGMH)
   H2O + N-Acetyl-D-glucosamine(anhydrous)N-Acetylmuramic acid → N-Acetyl-D-glucosamine + 1,6-anhydrous-N-Acetylmuramate  (cytosol)
   Genes: EcSMS35_2019

12. N-acetylglucosamine kinase (ACGAMK), EC 2.7.1.59
   ATP + N-Acetyl-D-glucosamine → H+ + N-Acetyl-D-glucosamine 6-phosphate + ADP  (cytosol)
   Genes: EcSMS35_2007

13. 1,6-anhydrous-N-Acetylmuramate kinase (ANHMK)
   1,6-anhydrous-N-Acetylmuramate + ATP + H2O → H+ + N-acetylmuramate 6-phosphate + ADP  (cytosol)
   Genes: EcSMS35_1559

14. GlcNAc-anhMurNAc tripeptide transport in via proton symport (periplasm) (AGM3Pt2pp)
   H+ [periplasm] + N-Acetyl-D-glucosamine(anhydrous)N-Acetylmuramyl-tripeptide [periplasm] → H+ [cytosol] + N-Acetyl-D-glucosamine(anhydrous)N-Acetylmuramyl-tripeptide [cytosol]
   Genes: EcSMS35_0474

15. N-Acetyl-D-glucosamine(anhydrous)N-Acetylmuramyl-tripeptide amidase (AGM3PA)
   N-Acetyl-D-glucosamine(anhydrous)N-Acetylmuramyl-tripeptide + H2O → L-alanine-D-glutamate-meso-2,6-diaminoheptanedioate + N-Acetyl-D-glucosamine(anhydrous)N-Acetylmuramic acid  (cytosol)
   Genes: EcSMS35_0113

16. N-Acetyl-D-glucosamine(anhydrous)N-Acetylmuramyl-tripeptide beta -1,4-N-acetylglucosaminidase (AGM3PH)
   N-Acetyl-D-glucosamine(anhydrous)N-Acetylmuramyl-tripeptide + H2O → 1,6-anhydrous-N-Acetylmuramyl-tripeptide + N-Acetyl-D-glucosamine  (cytosol)
   Genes: EcSMS35_2019

17. Anhydrous-N-Acetylmuramyl-tripeptide amidase (AM3PA)
   H2O + 1,6-anhydrous-N-Acetylmuramyl-tripeptide → L-alanine-D-glutamate-meso-2,6-diaminoheptanedioate + 1,6-anhydrous-N-Acetylmuramate  (cytosol)
   Genes: EcSMS35_0113

18. N-Acetyl-D-glucosamine(anhydrous)N-Acetylmuramyl-tetrapeptide amidase (periplasm) (AGM4PApp)
   N-Acetyl-D-glucosamine(anhydrous)N-Acetylmuramyl-tetrapeptide + H2O → N-Acetyl-D-glucosamine(anhydrous)N-Acetylmuramic acid + L-alanine-D-glutamate-meso-2,6-diaminoheptanedioate-D-alanine  (periplasm)
   Genes: EcSMS35_2590 or EcSMS35_2964 or EcSMS35_4640

19. Tetrapeptide L,D-carboxypeptidase (periplasm) (4PCPpp)
   H2O + L-alanine-D-glutamate-meso-2,6-diaminoheptanedioate-D-alanine → D-Alanine + L-alanine-D-glutamate-meso-2,6-diaminoheptanedioate  (periplasm)

20. Tetrapeptide (LalaDgluMdapDala) transport via ABC system (periplasm) (4PEPTabcpp)
   ATP [cytosol] + H2O [cytosol] + L-alanine-D-glutamate-meso-2,6-diaminoheptanedioate-D-alanine [periplasm] → L-alanine-D-glutamate-meso-2,6-diaminoheptanedioate-D-alanine [cytosol] + Phosphate [cytosol] + H+ [cytosol] + ADP [cytosol]
   Genes: EcSMS35_1897 and EcSMS35_1896 and EcSMS35_1895 and EcSMS35_1894 and EcSMS35_1893

21. Tetrapeptide L,D-carboxypeptidase (4PCP)
   L-alanine-D-glutamate-meso-2,6-diaminoheptanedioate-D-alanine + H2O → L-alanine-D-glutamate-meso-2,6-diaminoheptanedioate + D-Alanine  (cytosol)
   Genes: EcSMS35_1956

22. UDP-N-acetylmuramate:L-alanyl-gamma-D-glutamyl-meso-diaminopimelate-D-alanine ligase (UM4PL)
   L-alanine-D-glutamate-meso-2,6-diaminoheptanedioate-D-alanine + UDP-N-acetylmuramate + ATP → Phosphate + H+ + ADP + UDP-N-acetylmuramoyl-L-alanyl-D-gamma-glutamyl-meso-2,6-diaminopimelate-D-alanine  (cytosol)
   Genes: EcSMS35_4711

23. UDP-N-acetylmuramoyl-L-alanyl-D-gamma-glutamyl-meso-2,6-diaminopimelate-D-alanine L,D-carboxypeptidase (UM4PCP)
   H2O + UDP-N-acetylmuramoyl-L-alanyl-D-gamma-glutamyl-meso-2,6-diaminopimelate-D-alanine → D-Alanine + UDP-N-acetylmuramoyl-L-alanyl-D-gamma-glutamyl-meso-2,6-diaminopimelate  (cytosol)
   Genes: EcSMS35_1956

24. N-Acetyl-D-glucosamine(anhydrous)N-Acetylmuramyl-tetrapeptide L,D-carboxypeptidase (periplasmic) (AGM4PCPpp)
   N-Acetyl-D-glucosamine(anhydrous)N-Acetylmuramyl-tetrapeptide + H2O → D-Alanine + N-Acetyl-D-glucosamine(anhydrous)N-Acetylmuramyl-tripeptide  (periplasm)

25. GlcNAc-anhMurNAc tetrapeptide transport in via proton symport (periplasm) (AGM4Pt2pp)
   H+ [periplasm] + N-Acetyl-D-glucosamine(anhydrous)N-Acetylmuramyl-tetrapeptide [periplasm] → H+ [cytosol] + N-Acetyl-D-glucosamine(anhydrous)N-Acetylmuramyl-tetrapeptide [cytosol]
   Genes: EcSMS35_0474

26. N-Acetyl-D-glucosamine(anhydrous)N-Acetylmuramyl-tetrapeptide amidase (AGM4PA)
   H2O + N-Acetyl-D-glucosamine(anhydrous)N-Acetylmuramyl-tetrapeptide → L-alanine-D-glutamate-meso-2,6-diaminoheptanedioate-D-alanine + N-Acetyl-D-glucosamine(anhydrous)N-Acetylmuramic acid  (cytosol)
   Genes: EcSMS35_0113

27. N-Acetyl-D-glucosamine(anhydrous)N-Acetylmuramyl-tetrapeptide L,D-carboxypeptidase (AGM4PCP)
   N-Acetyl-D-glucosamine(anhydrous)N-Acetylmuramyl-tetrapeptide + H2O → N-Acetyl-D-glucosamine(anhydrous)N-Acetylmuramyl-tripeptide + D-Alanine  (cytosol)
   Genes: EcSMS35_1956

28. N-Acetyl-D-glucosamine(anhydrous)N-Acetylmuramyl-tetrapeptide beta -1,4-N-acetylglucosaminidase (AGM4PH)
   N-Acetyl-D-glucosamine(anhydrous)N-Acetylmuramyl-tetrapeptide + H2O → 1,6-anhydrous-N-Acetylmuramyl-tetrapeptide + N-Acetyl-D-glucosamine  (cytosol)
   Genes: EcSMS35_2019

29. Anhydrous-N-Acetylmuramyl-tetrapeptide amidase (AM4PA)
   1,6-anhydrous-N-Acetylmuramyl-tetrapeptide + H2O → L-alanine-D-glutamate-meso-2,6-diaminoheptanedioate-D-alanine + 1,6-anhydrous-N-Acetylmuramate  (cytosol)
   Genes: EcSMS35_0113

30. Anhydrous-N-Acetylmuramyl-tetrapeptide L,D-carboxypeptidase (AM4PCP)
   H2O + 1,6-anhydrous-N-Acetylmuramyl-tetrapeptide → 1,6-anhydrous-N-Acetylmuramyl-tripeptide + D-Alanine  (cytosol)
   Genes: EcSMS35_1956

31. Murein D,D-endopeptidase (murein5px4p) (periplasm) (MDDEP3pp)
   H2O + two disacharide linked murein units, pentapeptide crosslinked tetrapeptide (A2pm->D-ala) (middle of chain) → two linked disacharide pentapeptide and tetrapeptide murein units (uncrosslinked, middle of chain)  (periplasm)
   Genes: EcSMS35_3478 or EcSMS35_2485 or EcSMS35_0910

32. Murein D,D-endopeptidase (murein4px4px4p) (periplasm) (MDDEP4pp)
   three disacharide linked murein units (tetrapeptide crosslinked tetrapeptide (A2pm->D-ala) & tetrapeptide corsslinked tetrapeptide (A2pm->D-ala)) (middle of chain) + H2O → three disacharide linked murein units (tetrapeptide crosslinked tetrapeptide (A2pm->D-ala), one uncrosslinked tetrapaptide) (middle of chain)  (periplasm)
   Genes: EcSMS35_3478 or EcSMS35_2485 or EcSMS35_0910

33. Murein lytic transglycosylase (murein4px4p4p) (periplasm) (MLTGY4pp)
   three disacharide linked murein units (tetrapeptide crosslinked tetrapeptide (A2pm->D-ala), one uncrosslinked tetrapaptide) (middle of chain) → two disacharide linked murein units, tetrapeptide corsslinked tetrapeptide (A2pm->D-ala) (middle of chain) + N-Acetyl-D-glucosamine(anhydrous)N-Acetylmuramyl-tetrapeptide  (periplasm)
   Genes: EcSMS35_2824 or EcSMS35_1955 or EcSMS35_3106 or EcSMS35_2712 or EcSMS35_4943 or EcSMS35_2954

34. Murein D,D-endopeptidase (murein4px4p) (periplasm) (MDDEP1pp)
   two disacharide linked murein units, tetrapeptide corsslinked tetrapeptide (A2pm->D-ala) (middle of chain) + H2O → two linked disacharide tetrapeptide murein units (uncrosslinked, middle of chain)  (periplasm)
   Genes: EcSMS35_3478 or EcSMS35_2485 or EcSMS35_0910

35. Murein lytic transglycosylase (murein4p4p) (periplasm) (MLTGY1pp)
   two linked disacharide tetrapeptide murein units (uncrosslinked, middle of chain) → 2 N-Acetyl-D-glucosamine(anhydrous)N-Acetylmuramyl-tetrapeptide  (periplasm)
   Genes: EcSMS35_2712 or EcSMS35_3106 or EcSMS35_4943 or EcSMS35_2954 or EcSMS35_2824 or EcSMS35_1955

36. Murein L,D-endopeptidase (murein3px3p) (periplasm) (MLDEP1pp)
   H2O + two disacharide linked murein units, tripeptide crosslinked tripeptide (A2pm->A2pm) (middle of chain) → two linked disacharide tripeptide murein units (uncrosslinked, middle of chain)  (periplasm)

37. Murein lytic transglycosylase (murein3p3p) (periplasm) (MLTGY3pp)
   two linked disacharide tripeptide murein units (uncrosslinked, middle of chain) → 2 N-Acetyl-D-glucosamine(anhydrous)N-Acetylmuramyl-tripeptide  (periplasm)
   Genes: EcSMS35_1955 or EcSMS35_3106 or EcSMS35_2712 or EcSMS35_4943 or EcSMS35_2954 or EcSMS35_2824

38. Murein L,D-endopeptidase (murein5px3p) (periplasm) (MLDEP2pp)
   two disacharide linked murein units, pentapeptide corsslinked tripeptide (A2pm->A2pm) (middle of chain) + H2O → two linked disacharide pentapeptide and tripeptide murein units (uncrosslinked, middle of chain)  (periplasm)